One subsystem of Lactobacillus gasseri strain AL3 (Tjmoutinho/Lactobacillus), a genome-scale metabolic model of Lactobacillus gasseri: 3 reactions and 3 genes.
The model file names no subsystems; reactions are grouped by the subsystem or pathway that their identifiers have in BiGG, VMH, KEGG or MetaCyc, so a group may be only a fragment of its pathway.

reaction | equation | compartment | EC | gene rule | PMID
4-hydroxy-5-phenyltetrahydro-1,3-oxazin-2-one:NAD+ oxidoreductase | NAD + 4-Hydroxy-5-phenyltetrahydro-1,3-oxazin-2-one <=> NADH + H+ + 5-Phenyl-1,3-oxazinane-2,4-dione | cytosol | 1.1.1.1 | 1596__SBML_DOT3SBML_DOT__peg_._10 or 1596__SBML_DOT3SBML_DOT__peg_._1933 or 1596__SBML_DOT3SBML_DOT__peg_._502 | -
alcophosphamide:NAD+ oxidoreductase | NADH + H+ + Aldophosphamide <=> NAD + Alcophosphamide | cytosol | 1.1.1.1 | 1596__SBML_DOT3SBML_DOT__peg_._10 or 1596__SBML_DOT3SBML_DOT__peg_._1933 or 1596__SBML_DOT3SBML_DOT__peg_._502 | -
2-phenyl-1,3-propanediol monocarbamate:NAD+ oxidoreductase | NAD + 2-Phenyl-1,3-propanediol monocarbamate <=> NADH + H+ + 3-Carbamoyl-2-phenylpropionaldehyde | cytosol | 1.1.1.1 | 1596__SBML_DOT3SBML_DOT__peg_._10 or 1596__SBML_DOT3SBML_DOT__peg_._1933 or 1596__SBML_DOT3SBML_DOT__peg_._502 | -

Subsystem: Drug metabolism - cytochrome P450